Metabolic pathways - Paenibacillus dendritiformis (part 1 of 8)
KEGG pathway pdy01100
Organism: Paenibacillus dendritiformis (Prokaryotes > Bacteria > Bacilli > Paenibacillus)
Genes are placed on KEGG's reference pathway by orthology. The organism may not use every step.
Only part of this genome's gene assignments is listed here.
Class: Pathway map

Fatty acid biosynthesis, elongation (module M00083, complete in this genome):
(1) Acetyl-[acyl-carrier protein] + Malonyl-[acyl-carrier protein] <=> Acetoacetyl-[acp]. Acetyl-[acyl-carrier protein] + Malonyl-[acyl-carrier protein] <=> Acetoacetyl-[acp] + CO2 + Acyl-carrier protein (R04355, EC 2.3.1.179). Catalysed by 3-oxoacyl-[acyl-carrier-protein] synthase II: fabF (QJQ58_11700), fabF (QJQ58_16880).
(2) Acetoacetyl-[acp] <=> (3R)-3-Hydroxybutanoyl-[acyl-carrier protein]. (3R)-3-Hydroxybutanoyl-[acyl-carrier protein] + NADP+ <=> Acetoacetyl-[acp] + NADPH + H+ (R04533, EC 1.1.1.100). Catalysed by 3-oxoacyl-[acyl-carrier protein] reductase: QJQ58_03060, fabG (QJQ58_07540), QJQ58_11125, fabG (QJQ58_11710), QJQ58_15885, fabG (QJQ58_15940), QJQ58_26750.
(3) (3R)-3-Hydroxybutanoyl-[acyl-carrier protein] <=> But-2-enoyl-[acyl-carrier protein]. (3R)-3-Hydroxybutanoyl-[acyl-carrier protein] <=> But-2-enoyl-[acyl-carrier protein] + H2O (R04428, EC 4.2.1.59). Catalysed by 3-hydroxyacyl-[acyl-carrier-protein] dehydratase: QJQ58_10465, QJQ58_17935, fabZ (QJQ58_24805).
(4) But-2-enoyl-[acyl-carrier protein] <=> Butyryl-[acp]. Butyryl-[acp] + NAD+ <=> But-2-enoyl-[acyl-carrier protein] + NADH + H+ (R04429, EC 1.3.1.9). Catalysed by enoyl-[acyl-carrier protein] reductase I: fabI (QJQ58_19600). Alternatively: Butyryl-[acp] + NADP+ <=> But-2-enoyl-[acyl-carrier protein] + NADPH + H+ (R04430, EC 1.3.1.10). Catalysed by enoyl-[acyl-carrier protein] reductase I: fabI.
(5) Butyryl-[acp] + Malonyl-[acyl-carrier protein] <=> 3-Oxohexanoyl-[acp]. Butyryl-[acp] + Malonyl-[acyl-carrier protein] <=> 3-Oxohexanoyl-[acp] + CO2 + Acyl-carrier protein (R04952, EC 2.3.1.179). Catalysed by 3-oxoacyl-[acyl-carrier-protein] synthase II: fabF.
(6) 3-Oxohexanoyl-[acp] <=> (3R)-3-Hydroxyhexanoyl-[acyl-carrier protein]. (3R)-3-Hydroxyhexanoyl-[acyl-carrier protein] + NADP+ <=> 3-Oxohexanoyl-[acp] + NADPH + H+ (R04953, EC 1.1.1.100). Catalysed by 3-oxoacyl-[acyl-carrier protein] reductase: QJQ58_03060, fabG, QJQ58_11125, QJQ58_15885, QJQ58_26750.
(7) (3R)-3-Hydroxyhexanoyl-[acyl-carrier protein] <=> trans-Hex-2-enoyl-[acp]. (3R)-3-Hydroxyhexanoyl-[acyl-carrier protein] <=> trans-Hex-2-enoyl-[acp] + H2O (R04954, EC 4.2.1.59). Catalysed by 3-hydroxyacyl-[acyl-carrier-protein] dehydratase: QJQ58_10465, QJQ58_17935, fabZ.
(8) trans-Hex-2-enoyl-[acp] <=> Hexanoyl-[acp]. Hexanoyl-[acp] + NAD+ <=> trans-Hex-2-enoyl-[acp] + NADH + H+ (R04955, EC 1.3.1.9). Catalysed by enoyl-[acyl-carrier protein] reductase I: fabI. Alternatively: Hexanoyl-[acp] + NADP+ <=> trans-Hex-2-enoyl-[acp] + NADPH + H+ (R04956, EC 1.3.1.10). Catalysed by enoyl-[acyl-carrier protein] reductase I: fabI.
(9) Hexanoyl-[acp] + Malonyl-[acyl-carrier protein] <=> 3-Oxooctanoyl-[acp]. Hexanoyl-[acp] + Malonyl-[acyl-carrier protein] <=> 3-Oxooctanoyl-[acp] + CO2 + Acyl-carrier protein (R04957, EC 2.3.1.179). Catalysed by 3-oxoacyl-[acyl-carrier-protein] synthase II: fabF.
(10) 3-Oxooctanoyl-[acp] <=> (3R)-3-Hydroxyoctanoyl-[acyl-carrier protein]. (3R)-3-Hydroxyoctanoyl-[acyl-carrier protein] + NADP+ <=> 3-Oxooctanoyl-[acp] + NADPH + H+ (R04536, EC 1.1.1.100). Catalysed by 3-oxoacyl-[acyl-carrier protein] reductase: QJQ58_03060, fabG, QJQ58_11125, QJQ58_15885, QJQ58_26750.
(11) (3R)-3-Hydroxyoctanoyl-[acyl-carrier protein] <=> trans-Oct-2-enoyl-[acp]. (3R)-3-Hydroxyoctanoyl-[acyl-carrier protein] <=> trans-Oct-2-enoyl-[acp] + H2O (R04537, EC 4.2.1.59). Catalysed by 3-hydroxyacyl-[acyl-carrier-protein] dehydratase: QJQ58_10465, QJQ58_17935, fabZ.
(12) trans-Oct-2-enoyl-[acp] <=> Octanoyl-[acp]. Octanoyl-[acp] + NAD+ <=> trans-Oct-2-enoyl-[acp] + NADH + H+ (R04958, EC 1.3.1.9). Catalysed by enoyl-[acyl-carrier protein] reductase I: fabI. Alternatively: Octanoyl-[acp] + NADP+ <=> trans-Oct-2-enoyl-[acp] + NADPH + H+ (R04959, EC 1.3.1.10). Catalysed by enoyl-[acyl-carrier protein] reductase I: fabI.
(13) Octanoyl-[acp] + Malonyl-[acyl-carrier protein] <=> 3-Oxodecanoyl-[acp]. Octanoyl-[acp] + Malonyl-[acyl-carrier protein] <=> 3-Oxodecanoyl-[acp] + CO2 + Acyl-carrier protein (R04960, EC 2.3.1.179). Catalysed by 3-oxoacyl-[acyl-carrier-protein] synthase II: fabF.
(14) 3-Oxodecanoyl-[acp] <=> (3R)-3-Hydroxydecanoyl-[acyl-carrier protein]. (3R)-3-Hydroxydecanoyl-[acyl-carrier protein] + NADP+ <=> 3-Oxodecanoyl-[acp] + NADPH (R04534, EC 1.1.1.100). Catalysed by 3-oxoacyl-[acyl-carrier protein] reductase: QJQ58_03060, fabG, QJQ58_11125, QJQ58_15885, QJQ58_26750.
(15) (3R)-3-Hydroxydecanoyl-[acyl-carrier protein] <=> trans-Dec-2-enoyl-[acp]. (3R)-3-Hydroxydecanoyl-[acyl-carrier protein] <=> trans-Dec-2-enoyl-[acp] + H2O (R04535, EC 4.2.1.59). Catalysed by 3-hydroxyacyl-[acyl-carrier-protein] dehydratase: QJQ58_10465, QJQ58_17935, fabZ.
(16) trans-Dec-2-enoyl-[acp] <=> Decanoyl-[acp]. Decanoyl-[acp] + NAD+ <=> trans-Dec-2-enoyl-[acp] + NADH + H+ (R04961, EC 1.3.1.9). Catalysed by enoyl-[acyl-carrier protein] reductase I: fabI. Alternatively: Decanoyl-[acp] + NADP+ <=> trans-Dec-2-enoyl-[acp] + NADPH + H+ (R04962, EC 1.3.1.10). Catalysed by enoyl-[acyl-carrier protein] reductase I: fabI.
(17) Decanoyl-[acp] + Malonyl-[acyl-carrier protein] <=> 3-Oxododecanoyl-[acp]. Decanoyl-[acp] + Malonyl-[acyl-carrier protein] <=> 3-Oxododecanoyl-[acp] + CO2 + Acyl-carrier protein (R04963, EC 2.3.1.179). Catalysed by 3-oxoacyl-[acyl-carrier-protein] synthase II: fabF.
(18) 3-Oxododecanoyl-[acp] <=> (3R)-3-Hydroxydodecanoyl-[acyl-carrier protein]. (3R)-3-Hydroxydodecanoyl-[acyl-carrier protein] + NADP+ <=> 3-Oxododecanoyl-[acp] + NADPH + H+ (R04964, EC 1.1.1.100). Catalysed by 3-oxoacyl-[acyl-carrier protein] reductase: QJQ58_03060, fabG, QJQ58_11125, QJQ58_15885, QJQ58_26750.
(19) (3R)-3-Hydroxydodecanoyl-[acyl-carrier protein] <=> trans-Dodec-2-enoyl-[acp]. (3R)-3-Hydroxydodecanoyl-[acyl-carrier protein] <=> trans-Dodec-2-enoyl-[acp] + H2O (R04965, EC 4.2.1.59). Catalysed by 3-hydroxyacyl-[acyl-carrier-protein] dehydratase: QJQ58_10465, QJQ58_17935, fabZ.
(20) trans-Dodec-2-enoyl-[acp] <=> Dodecanoyl-[acyl-carrier protein]. Dodecanoyl-[acyl-carrier protein] + NAD+ <=> trans-Dodec-2-enoyl-[acp] + NADH + H+ (R04724, EC 1.3.1.9). Catalysed by enoyl-[acyl-carrier protein] reductase I: fabI. Alternatively: Dodecanoyl-[acyl-carrier protein] + NADP+ <=> trans-Dodec-2-enoyl-[acp] + NADPH + H+ (R04725, EC 1.3.1.10). Catalysed by enoyl-[acyl-carrier protein] reductase I: fabI.
(21) Dodecanoyl-[acyl-carrier protein] + Malonyl-[acyl-carrier protein] <=> 3-Oxotetradecanoyl-[acp]. Dodecanoyl-[acyl-carrier protein] + Malonyl-[acyl-carrier protein] <=> 3-Oxotetradecanoyl-[acp] + CO2 + Acyl-carrier protein (R04726, EC 2.3.1.179). Catalysed by 3-oxoacyl-[acyl-carrier-protein] synthase II: fabF.
(22) 3-Oxotetradecanoyl-[acp] <=> (3R)-3-Hydroxytetradecanoyl-[acyl-carrier protein]. (3R)-3-Hydroxytetradecanoyl-[acyl-carrier protein] + NADP+ <=> 3-Oxotetradecanoyl-[acp] + NADPH + H+ (R04566, EC 1.1.1.100). Catalysed by 3-oxoacyl-[acyl-carrier protein] reductase: QJQ58_03060, fabG, QJQ58_11125, QJQ58_15885, QJQ58_26750.
(23) (3R)-3-Hydroxytetradecanoyl-[acyl-carrier protein] <=> trans-Tetradec-2-enoyl-[acp]. (3R)-3-Hydroxytetradecanoyl-[acyl-carrier protein] <=> trans-Tetradec-2-enoyl-[acp] + H2O (R04568, EC 4.2.1.59). Catalysed by 3-hydroxyacyl-[acyl-carrier-protein] dehydratase: QJQ58_10465, QJQ58_17935, fabZ.
(24) trans-Tetradec-2-enoyl-[acp] <=> Tetradecanoyl-[acp]. Tetradecanoyl-[acp] + NAD+ <=> trans-Tetradec-2-enoyl-[acp] + NADH + H+ (R04966, EC 1.3.1.9). Catalysed by enoyl-[acyl-carrier protein] reductase I: fabI. Alternatively: Tetradecanoyl-[acp] + NADP+ <=> trans-Tetradec-2-enoyl-[acp] + NADPH + H+ (R04967, EC 1.3.1.10). Catalysed by enoyl-[acyl-carrier protein] reductase I: fabI.
(25) Tetradecanoyl-[acp] + Malonyl-[acyl-carrier protein] <=> 3-Oxohexadecanoyl-[acp]. Tetradecanoyl-[acp] + Malonyl-[acyl-carrier protein] <=> 3-Oxohexadecanoyl-[acp] + CO2 + Acyl-carrier protein (R04968, EC 2.3.1.179). Catalysed by 3-oxoacyl-[acyl-carrier-protein] synthase II: fabF.
(26) 3-Oxohexadecanoyl-[acp] <=> (3R)-3-Hydroxypalmitoyl-[acyl-carrier protein]. (3R)-3-Hydroxypalmitoyl-[acyl-carrier protein] + NADP+ <=> 3-Oxohexadecanoyl-[acp] + NADPH + H+ (R04543, EC 1.1.1.100). Catalysed by 3-oxoacyl-[acyl-carrier protein] reductase: QJQ58_03060, fabG, QJQ58_11125, QJQ58_15885, QJQ58_26750.
(27) (3R)-3-Hydroxypalmitoyl-[acyl-carrier protein] <=> trans-Hexadec-2-enoyl-[acp]. (3R)-3-Hydroxypalmitoyl-[acyl-carrier protein] <=> trans-Hexadec-2-enoyl-[acp] + H2O (R04544, EC 4.2.1.59). Catalysed by 3-hydroxyacyl-[acyl-carrier-protein] dehydratase: QJQ58_10465, QJQ58_17935, fabZ.
(28) trans-Hexadec-2-enoyl-[acp] <=> Hexadecanoyl-[acp]. Hexadecanoyl-[acp] + NAD+ <=> trans-Hexadec-2-enoyl-[acp] + NADH + H+ (R04969, EC 1.3.1.9). Catalysed by enoyl-[acyl-carrier protein] reductase I: fabI. Alternatively: Hexadecanoyl-[acp] + NADP+ <=> trans-Hexadec-2-enoyl-[acp] + NADPH + H+ (R04970, EC 1.3.1.10). Catalysed by enoyl-[acyl-carrier protein] reductase I: fabI.

beta-Oxidation (module M00087, complete in this genome):
(1) Palmitoyl-CoA <=> trans-Hexadec-2-enoyl-CoA. Palmitoyl-CoA + FAD <=> trans-Hexadec-2-enoyl-CoA + FADH2 (R01279, EC 1.3.8.7). Catalysed by acyl-CoA dehydrogenase: QJQ58_19005.
(2) trans-Hexadec-2-enoyl-CoA <=> (S)-3-Hydroxyhexadecanoyl-CoA. (S)-3-Hydroxyhexadecanoyl-CoA <=> trans-Hexadec-2-enoyl-CoA + H2O (R04738, EC 4.2.1.17). Catalysed by enoyl-CoA hydratase: QJQ58_17485.
(3) (S)-3-Hydroxyhexadecanoyl-CoA <=> 3-Oxopalmitoyl-CoA. (S)-3-Hydroxyhexadecanoyl-CoA + NAD+ <=> 3-Oxopalmitoyl-CoA + NADH + H+ (R04737, EC 1.1.1.35). Catalysed by 3-hydroxyacyl-CoA dehydrogenase: QJQ58_17395.
(4) 3-Oxopalmitoyl-CoA <=> Tetradecanoyl-CoA + Acetyl-CoA. Tetradecanoyl-CoA + Acetyl-CoA <=> CoA + 3-Oxopalmitoyl-CoA (R03991, EC 2.3.1.16). Catalysed by acetyl-CoA acyltransferase: QJQ58_17390.
(5) Tetradecanoyl-CoA <=> trans-Tetradec-2-enoyl-CoA. Tetradecanoyl-CoA + FAD <=> trans-Tetradec-2-enoyl-CoA + FADH2 (R03990, EC 1.3.8.7). Catalysed by acyl-CoA dehydrogenase: QJQ58_19005.
(6) trans-Tetradec-2-enoyl-CoA <=> (S)-3-Hydroxytetradecanoyl-CoA. (S)-3-Hydroxytetradecanoyl-CoA <=> trans-Tetradec-2-enoyl-CoA + H2O (R04740, EC 4.2.1.17). Catalysed by enoyl-CoA hydratase: QJQ58_17485.
(7) (S)-3-Hydroxytetradecanoyl-CoA <=> 3-Oxotetradecanoyl-CoA. (S)-3-Hydroxytetradecanoyl-CoA + NAD+ <=> 3-Oxotetradecanoyl-CoA + NADH (R04739, EC 1.1.1.35). Catalysed by 3-hydroxyacyl-CoA dehydrogenase: QJQ58_17395.
(8) 3-Oxotetradecanoyl-CoA <=> Lauroyl-CoA + Acetyl-CoA. Lauroyl-CoA + Acetyl-CoA <=> CoA + 3-Oxotetradecanoyl-CoA (R03858, EC 2.3.1.16). Catalysed by acetyl-CoA acyltransferase: QJQ58_17390.
(9) Lauroyl-CoA <=> 2-trans-Dodecenoyl-CoA. Lauroyl-CoA + FAD <=> 2-trans-Dodecenoyl-CoA + FADH2 (R03857, EC 1.3.8.7). Catalysed by acyl-CoA dehydrogenase: QJQ58_19005.
(10) 2-trans-Dodecenoyl-CoA <=> (S)-3-Hydroxydodecanoyl-CoA. (S)-3-Hydroxydodecanoyl-CoA <=> 2-trans-Dodecenoyl-CoA + H2O (R04170, EC 4.2.1.17). Catalysed by enoyl-CoA hydratase: QJQ58_17485.
(11) (S)-3-Hydroxydodecanoyl-CoA <=> 3-Oxododecanoyl-CoA. (S)-3-Hydroxydodecanoyl-CoA + NAD+ <=> 3-Oxododecanoyl-CoA + NADH + H+ (R04741, EC 1.1.1.35). Catalysed by 3-hydroxyacyl-CoA dehydrogenase: QJQ58_17395.
(12) 3-Oxododecanoyl-CoA <=> Decanoyl-CoA + Acetyl-CoA. Decanoyl-CoA + Acetyl-CoA <=> CoA + 3-Oxododecanoyl-CoA (R04742, EC 2.3.1.16). Catalysed by acetyl-CoA acyltransferase: QJQ58_17390.
(13) Decanoyl-CoA <=> trans-Dec-2-enoyl-CoA. Decanoyl-CoA + FAD <=> trans-Dec-2-enoyl-CoA + FADH2 (R04754, EC 1.3.8.7). Catalysed by acyl-CoA dehydrogenase: QJQ58_19005.
(14) trans-Dec-2-enoyl-CoA <=> (S)-Hydroxydecanoyl-CoA. (S)-Hydroxydecanoyl-CoA <=> trans-Dec-2-enoyl-CoA + H2O (R04744, EC 4.2.1.17). Catalysed by enoyl-CoA hydratase: QJQ58_17485.
(15) (S)-Hydroxydecanoyl-CoA <=> 3-Oxodecanoyl-CoA. (S)-Hydroxydecanoyl-CoA + NAD+ <=> 3-Oxodecanoyl-CoA + NADH + H+ (R04743, EC 1.1.1.35). Catalysed by 3-hydroxyacyl-CoA dehydrogenase: QJQ58_17395.
(16) 3-Oxodecanoyl-CoA <=> Octanoyl-CoA + Acetyl-CoA. Octanoyl-CoA + Acetyl-CoA <=> CoA + 3-Oxodecanoyl-CoA (R03778, EC 2.3.1.16). Catalysed by acetyl-CoA acyltransferase: QJQ58_17390.
(17) Octanoyl-CoA <=> trans-Oct-2-enoyl-CoA. Octanoyl-CoA + FAD <=> trans-Oct-2-enoyl-CoA + FADH2 (R03777, EC 1.3.8.7). Catalysed by acyl-CoA dehydrogenase: QJQ58_19005.
(18) trans-Oct-2-enoyl-CoA <=> (S)-3-Hydroxyoctanoyl-CoA. (S)-3-Hydroxyoctanoyl-CoA <=> trans-Oct-2-enoyl-CoA + H2O (R04746, EC 4.2.1.17). Catalysed by enoyl-CoA hydratase: QJQ58_17485.
(19) (S)-3-Hydroxyoctanoyl-CoA <=> 3-Oxooctanoyl-CoA. (S)-3-Hydroxyoctanoyl-CoA + NAD+ <=> 3-Oxooctanoyl-CoA + NADH + H+ (R04745, EC 1.1.1.35). Catalysed by 3-hydroxyacyl-CoA dehydrogenase: QJQ58_17395.
(20) 3-Oxooctanoyl-CoA <=> Hexanoyl-CoA + Acetyl-CoA. Hexanoyl-CoA + Acetyl-CoA <=> CoA + 3-Oxooctanoyl-CoA (R04747, EC 2.3.1.16). Catalysed by acetyl-CoA acyltransferase: QJQ58_17390.
(21) Hexanoyl-CoA <=> trans-Hex-2-enoyl-CoA. Hexanoyl-CoA + FAD <=> trans-Hex-2-enoyl-CoA + FADH2 (R04751, EC 1.3.8.7). Catalysed by acyl-CoA dehydrogenase: QJQ58_19005.
(22) trans-Hex-2-enoyl-CoA <=> (S)-Hydroxyhexanoyl-CoA. (S)-Hydroxyhexanoyl-CoA <=> trans-Hex-2-enoyl-CoA + H2O (R04749, EC 4.2.1.17). Catalysed by enoyl-CoA hydratase: QJQ58_17485.
(23) (S)-Hydroxyhexanoyl-CoA <=> 3-Oxohexanoyl-CoA. (S)-Hydroxyhexanoyl-CoA + NAD+ <=> 3-Oxohexanoyl-CoA + NADH + H+ (R04748, EC 1.1.1.35). Catalysed by 3-hydroxyacyl-CoA dehydrogenase: QJQ58_17395.
(24) 3-Oxohexanoyl-CoA <=> Butanoyl-CoA + Acetyl-CoA. Acetyl-CoA + Butanoyl-CoA <=> CoA + 3-Oxohexanoyl-CoA (R01177, EC 2.3.1.16, 2.3.1.9). Catalysed by acetyl-CoA C-acetyltransferase: QJQ58_08180, QJQ58_15995; acetyl-CoA acyltransferase: QJQ58_17390.
(25) Butanoyl-CoA <=> Crotonoyl-CoA. Butanoyl-CoA + FAD <=> FADH2 + Crotonoyl-CoA (R01175, EC 1.3.8.7). Catalysed by acyl-CoA dehydrogenase: QJQ58_19005.
(26) Crotonoyl-CoA <=> (S)-3-Hydroxybutanoyl-CoA. (S)-3-Hydroxybutanoyl-CoA <=> Crotonoyl-CoA + H2O (R03026, EC 4.2.1.150, 4.2.1.17). Catalysed by enoyl-CoA hydratase: QJQ58_17485; short-chain-enoyl-CoA hydratase: QJQ58_07015.
(27) (S)-3-Hydroxybutanoyl-CoA <=> Acetoacetyl-CoA. (S)-3-Hydroxybutanoyl-CoA + NAD+ <=> Acetoacetyl-CoA + NADH + H+ (R01975, EC 1.1.1.35). Catalysed by 3-hydroxyacyl-CoA dehydrogenase: QJQ58_17395.
(28) Acetoacetyl-CoA <=> Acetyl-CoA. 2 Acetyl-CoA <=> CoA + Acetoacetyl-CoA (R00238, EC 2.3.1.16, 2.3.1.9). Catalysed by acetyl-CoA C-acetyltransferase: QJQ58_08180, QJQ58_15995; acetyl-CoA acyltransferase: QJQ58_17390.

Cobalamin biosynthesis, anaerobic, uroporphyrinogen III => sirohydrochlorin => cobyrinate a,c-diamide (module M00924, complete in this genome):
(1) Uroporphyrinogen III <=> Precorrin 2. 2 S-Adenosyl-L-methionine + Uroporphyrinogen III <=> 2 S-Adenosyl-L-homocysteine + Precorrin 2 (R03194, EC 2.1.1.107). Catalysed by uroporphyrinogen III methyltransferase / synthase: cobA (QJQ58_01815), cobA (QJQ58_14835).
(2) Precorrin 2 <=> Sirohydrochlorin. Precorrin 2 + NAD+ <=> Sirohydrochlorin + NADH + H+ (R03947, EC 1.3.1.76). Catalysed by precorrin-2 dehydrogenase: QJQ58_14845.
(3) Sirohydrochlorin <=> Cobalt-sirohydrochlorin. Sirohydrochlorin + Cobalt ion <=> Cobalt-sirohydrochlorin + 2 H+ (R05807, EC 4.99.1.3). Catalysed by sirohydrochlorin cobaltochelatase: QJQ58_01820.
(4) Cobalt-sirohydrochlorin <=> Cobalt-factor III. Cobalt-sirohydrochlorin + S-Adenosyl-L-methionine <=> Cobalt-factor III + S-Adenosyl-L-homocysteine (R05808, EC 2.1.1.151). Catalysed by precorrin-2/cobalt-factor-2 C20-methyltransferase: QJQ58_01825.
(5) Cobalt-factor III <=> Cobalt-precorrin 4. S-Adenosyl-L-methionine + Cobalt-factor III + Reduced acceptor <=> S-Adenosyl-L-homocysteine + Cobalt-precorrin 4 + Acceptor (R11580, EC 2.1.1.272). Catalysed by precorrin-3B C17-methyltransferase / cobalt-factor III methyltransferase: cobJ (QJQ58_01805).
(6) Cobalt-precorrin 4 <=> Cobalt-precorrin 5A. Cobalt-precorrin 4 + S-Adenosyl-L-methionine <=> Cobalt-precorrin 5A + S-Adenosyl-L-homocysteine (R05810, EC 2.1.1.271). Catalysed by precorrin-4/cobalt-precorrin-4 C11-methyltransferase: QJQ58_01795.
(7) Cobalt-precorrin 5A <=> Cobalt-precorrin 5B. Cobalt-precorrin 5A + H2O <=> Cobalt-precorrin 5B + Acetaldehyde (R07772, EC 3.7.1.12). Catalysed by cobalt-precorrin 5A hydrolase: QJQ58_01800.
(8) Cobalt-precorrin 5B <=> Cobalt-precorrin 6. Cobalt-precorrin 5B + S-Adenosyl-L-methionine <=> Cobalt-precorrin 6 + S-Adenosyl-L-homocysteine (R07773, EC 2.1.1.195). Catalysed by cobalt-precorrin-5B (C1)-methyltransferase: cbiD (QJQ58_01780).
(9) Cobalt-precorrin 6 <=> Cobalt-dihydro-precorrin 6. Cobalt-precorrin 6 + NADH + H+ <=> Cobalt-dihydro-precorrin 6 + NAD+ (R05812, EC 1.3.1.106). Catalysed by precorrin-6A/cobalt-precorrin-6A reductase: cobK (QJQ58_01810).
(10) Cobalt-dihydro-precorrin 6 <=> Cobalt-precorrin 7. Cobalt-dihydro-precorrin 6 + S-Adenosyl-L-methionine <=> Cobalt-precorrin 7 + S-Adenosyl-L-homocysteine + CO2 (R07774, EC 2.1.1.196). Catalysed by cobalt-precorrin-6B (C15)-methyltransferase: QJQ58_01790.
(11) Cobalt-precorrin 7 <=> Cobalt-precorrin 8. Cobalt-precorrin 7 + S-Adenosyl-L-methionine <=> Cobalt-precorrin 8 + S-Adenosyl-L-homocysteine (R07775, EC 2.1.1.289). Catalysed by cobalt-precorrin-7 (C5)-methyltransferase: QJQ58_01785.
(12) Cobalt-precorrin 8 <=> Cobyrinate (R05814, EC 5.4.99.60). Catalysed by precorrin-8X/cobalt-precorrin-8 methylmutase: QJQ58_01775.
(13) Cobyrinate <=> Cob(II)yrinate a,c diamide. Cobyrinate + 2 L-Glutamine + 2 ATP + 2 H2O <=> Cob(II)yrinate a,c diamide + 2 L-Glutamate + 2 ADP + 2 Orthophosphate (R05815, EC 6.3.5.11). Catalysed by cobyrinic acid a,c-diamide synthase: QJQ58_20105.

Tetrahydrofolate biosynthesis, GTP => THF (module M00126, complete in this genome):
(1) GTP <=> Formamidopyrimidine nucleoside triphosphate. GTP + H2O <=> Formamidopyrimidine nucleoside triphosphate (R00428, EC 3.5.4.16). Catalysed by GTP cyclohydrolase IA: folE (QJQ58_19830).
(2) Formamidopyrimidine nucleoside triphosphate <=> 2,5-Diaminopyrimidine nucleoside triphosphate. Formamidopyrimidine nucleoside triphosphate + H2O <=> 2,5-Diaminopyrimidine nucleoside triphosphate + Formate (R05046, EC 3.5.4.16). Catalysed by GTP cyclohydrolase IA: folE.
(3) 2,5-Diaminopyrimidine nucleoside triphosphate <=> 2,5-Diamino-6-(5'-triphosphoryl-3',4'-trihydroxy-2'-oxopentyl)-amino-4-oxopyrimidine (R05048, EC 3.5.4.16). Catalysed by GTP cyclohydrolase IA: folE.
(4) 2,5-Diamino-6-(5'-triphosphoryl-3',4'-trihydroxy-2'-oxopentyl)-amino-4-oxopyrimidine <=> 7,8-Dihydroneopterin 3'-triphosphate. 7,8-Dihydroneopterin 3'-triphosphate + H2O <=> 2,5-Diamino-6-(5'-triphosphoryl-3',4'-trihydroxy-2'-oxopentyl)-amino-4-oxopyrimidine (R04639, EC 3.5.4.16). Catalysed by GTP cyclohydrolase IA: folE.
(5) 7,8-Dihydroneopterin 3'-triphosphate <=> Dihydroneopterin phosphate. Reaction R04638.
(6) Dihydroneopterin phosphate <=> 7,8-Dihydroneopterin. Reaction R04621.
  Alternative to steps 5-6: 7,8-Dihydroneopterin 3'-triphosphate <=> 7,8-Dihydroneopterin. 7,8-Dihydroneopterin 3'-triphosphate + 3 H2O <=> 7,8-Dihydroneopterin + 3 Orthophosphate (R04620, EC 3.1.3.1). Catalysed by alkaline phosphatase: QJQ58_05570, QJQ58_11870.
(7) 7,8-Dihydroneopterin <=> 6-(Hydroxymethyl)-7,8-dihydropterin. 7,8-Dihydroneopterin <=> Glycolaldehyde + 6-(Hydroxymethyl)-7,8-dihydropterin (R03504, EC 4.1.2.25). Catalysed by 7,8-dihydroneopterin aldolase/epimerase/oxygenase: folB (QJQ58_22365).
(8) 6-(Hydroxymethyl)-7,8-dihydropterin <=> 6-Hydroxymethyl-7,8-dihydropterin diphosphate. ATP + 6-(Hydroxymethyl)-7,8-dihydropterin <=> AMP + 6-Hydroxymethyl-7,8-dihydropterin diphosphate (R03503, EC 2.7.6.3). Catalysed by 2-amino-4-hydroxy-6-hydroxymethyldihydropteridine diphosphokinase: folK (QJQ58_22360).
(9) From the product of step 7: 6-(Hydroxymethyl)-7,8-dihydropterin <=> Dihydropteroate. 6-(Hydroxymethyl)-7,8-dihydropterin + 4-Aminobenzoate <=> Dihydropteroate + H2O (R03066, EC 2.5.1.15). Catalysed by dihydropteroate synthase: folP (QJQ58_22370).
(10) From the product of step 8: 6-Hydroxymethyl-7,8-dihydropterin diphosphate <=> Dihydropteroate. 6-Hydroxymethyl-7,8-dihydropterin diphosphate + 4-Aminobenzoate <=> Diphosphate + Dihydropteroate (R03067, EC 2.5.1.15). Catalysed by dihydropteroate synthase: folP.
(11) Dihydropteroate <=> Dihydrofolate. ATP + Dihydropteroate + L-Glutamate <=> ADP + Orthophosphate + Dihydrofolate (R02237, EC 6.3.2.12, 6.3.2.17). Catalysed by dihydrofolate synthase / folylpolyglutamate synthase: QJQ58_14795.
(12) Dihydrofolate <=> Tetrahydrofolate. Tetrahydrofolate + NAD+ <=> Dihydrofolate + NADH + H+ (R00936, EC 1.5.1.3). Catalysed by dihydrofolate reductase: QJQ58_05045. Alternatively: Tetrahydrofolate + NADP+ <=> Dihydrofolate + NADPH + H+ (R00939, EC 1.5.1.3). Catalysed by dihydrofolate reductase: QJQ58_05045.

Valine/isoleucine biosynthesis, pyruvate => valine / 2-oxobutanoate => isoleucine (module M00019, complete in this genome):
(1) Pyruvate <=> (S)-2-Acetolactate. (S)-2-Acetolactate + CO2 <=> 2 Pyruvate (R00226, EC 2.2.1.6). Catalysed by acetolactate synthase I/II/III large subunit: QJQ58_17955, QJQ58_25345, ilvB (QJQ58_29210); acetolactate synthase I/III small subunit: ilvN (QJQ58_29215).
(2) (S)-2-Acetolactate <=> 3-Hydroxy-3-methyl-2-oxobutanoic acid (R05071, EC 1.1.1.86). Catalysed by ketol-acid reductoisomerase: ilvC (QJQ58_29220).
(3) 3-Hydroxy-3-methyl-2-oxobutanoic acid => (R)-2,3-Dihydroxy-3-methylbutanoate. (R)-2,3-Dihydroxy-3-methylbutanoate + NADP+ <=> 3-Hydroxy-3-methyl-2-oxobutanoic acid + NADPH + H+ (R04440, EC 1.1.1.86). Catalysed by ketol-acid reductoisomerase: ilvC.
  Alternative to steps 2-3: (S)-2-Acetolactate => (R)-2,3-Dihydroxy-3-methylbutanoate. (R)-2,3-Dihydroxy-3-methylbutanoate + NADP+ <=> (S)-2-Acetolactate + NADPH + H+ (R04439, EC 1.1.1.86). Catalysed by ketol-acid reductoisomerase: ilvC.
(4) (R)-2,3-Dihydroxy-3-methylbutanoate <=> 3-Methyl-2-oxobutanoic acid. (R)-2,3-Dihydroxy-3-methylbutanoate <=> 3-Methyl-2-oxobutanoic acid + H2O (R04441, EC 4.2.1.9). Catalysed by dihydroxy-acid dehydratase: ilvD (QJQ58_13930).
(5) 3-Methyl-2-oxobutanoic acid <=> L-Valine. L-Valine + 2-Oxoglutarate <=> 3-Methyl-2-oxobutanoic acid + L-Glutamate (R01214, EC 2.6.1.42). Catalysed by branched-chain amino acid aminotransferase: ilvE (QJQ58_14645).
(6) New starting compound: 2-Oxobutanoate <=> (S)-2-Aceto-2-hydroxybutanoate. Pyruvate + 2-Oxobutanoate <=> (S)-2-Aceto-2-hydroxybutanoate + CO2 (R08648, EC 2.2.1.6). Catalysed by acetolactate synthase I/II/III large subunit: QJQ58_17955, QJQ58_25345, ilvB; acetolactate synthase I/III small subunit: ilvN.
(7) (S)-2-Aceto-2-hydroxybutanoate <=> (R)-3-Hydroxy-3-methyl-2-oxopentanoate (R05069, EC 1.1.1.86). Catalysed by ketol-acid reductoisomerase: ilvC.
(8) (R)-3-Hydroxy-3-methyl-2-oxopentanoate => (R)-2,3-Dihydroxy-3-methylpentanoate. (R)-2,3-Dihydroxy-3-methylpentanoate + NADP+ <=> (R)-3-Hydroxy-3-methyl-2-oxopentanoate + NADPH + H+ (R05068, EC 1.1.1.86). Catalysed by ketol-acid reductoisomerase: ilvC.
(9) (R)-2,3-Dihydroxy-3-methylpentanoate <=> (S)-3-Methyl-2-oxopentanoic acid. (R)-2,3-Dihydroxy-3-methylpentanoate <=> (S)-3-Methyl-2-oxopentanoic acid + H2O (R05070, EC 4.2.1.9). Catalysed by dihydroxy-acid dehydratase: ilvD.
(10) (S)-3-Methyl-2-oxopentanoic acid <=> L-Isoleucine. L-Isoleucine + 2-Oxoglutarate <=> (S)-3-Methyl-2-oxopentanoic acid + L-Glutamate (R02199, EC 2.6.1.42). Catalysed by branched-chain amino acid aminotransferase: ilvE.

De novo purine biosynthesis, PRPP + glutamine => IMP (module M00048, complete in this genome):
(1) 5-Phospho-alpha-D-ribose 1-diphosphate + L-Glutamine <=> 5-Phosphoribosylamine. 5-Phosphoribosylamine + Diphosphate + L-Glutamate <=> L-Glutamine + 5-Phospho-alpha-D-ribose 1-diphosphate + H2O (R01072, EC 2.4.2.14). Catalysed by amidophosphoribosyltransferase: purF (QJQ58_18455).
(2) 5-Phosphoribosylamine <=> 5'-Phosphoribosylglycinamide. ATP + 5-Phosphoribosylamine + Glycine <=> ADP + Orthophosphate + 5'-Phosphoribosylglycinamide (R04144, EC 6.3.4.13). Catalysed by phosphoribosylamine---glycine ligase: purD (QJQ58_18435).
(3) 5'-Phosphoribosylglycinamide <=> 5'-Phosphoribosyl-N-formylglycinamide. 10-Formyltetrahydrofolate + 5'-Phosphoribosylglycinamide <=> Tetrahydrofolate + 5'-Phosphoribosyl-N-formylglycinamide (R04325, EC 2.1.2.2). Catalysed by phosphoribosylglycinamide formyltransferase 1: purN (QJQ58_18445).
(4) 5'-Phosphoribosyl-N-formylglycinamide <=> 2-(Formamido)-N1-(5'-phosphoribosyl)acetamidine. ATP + 5'-Phosphoribosyl-N-formylglycinamide + L-Glutamine + H2O <=> ADP + Orthophosphate + 2-(Formamido)-N1-(5'-phosphoribosyl)acetamidine + L-Glutamate (R04463, EC 6.3.5.3). Catalysed by phosphoribosylformylglycinamidine synthase subunit PurS: purS (QJQ58_18470); phosphoribosylformylglycinamidine synthase subunit PurQ / glutaminase: purQ (QJQ58_18465); phosphoribosylformylglycinamidine synthase subunit PurL: purL (QJQ58_18460).
(5) 2-(Formamido)-N1-(5'-phosphoribosyl)acetamidine <=> Aminoimidazole ribotide. ATP + 2-(Formamido)-N1-(5'-phosphoribosyl)acetamidine <=> ADP + Orthophosphate + Aminoimidazole ribotide (R04208, EC 6.3.3.1). Catalysed by phosphoribosylformylglycinamidine cyclo-ligase: purM (QJQ58_18450).
(6) Aminoimidazole ribotide <=> 5-Carboxyamino-1-(5-phospho-D-ribosyl)imidazole. ATP + Aminoimidazole ribotide + HCO3- <=> ADP + Orthophosphate + 5-Carboxyamino-1-(5-phospho-D-ribosyl)imidazole (R07404, EC 6.3.4.18). Catalysed by 5-(carboxyamino)imidazole ribonucleotide synthase: purK (QJQ58_18485).
(7) 5-Carboxyamino-1-(5-phospho-D-ribosyl)imidazole <=> 1-(5-Phospho-D-ribosyl)-5-amino-4-imidazolecarboxylate (R07405, EC 5.4.99.18). Catalysed by 5-(carboxyamino)imidazole ribonucleotide mutase: purE (QJQ58_18490).
(8) 1-(5-Phospho-D-ribosyl)-5-amino-4-imidazolecarboxylate <=> 1-(5'-Phosphoribosyl)-5-amino-4-(N-succinocarboxamide)-imidazole. ATP + 1-(5-Phospho-D-ribosyl)-5-amino-4-imidazolecarboxylate + L-Aspartate <=> ADP + Orthophosphate + 1-(5'-Phosphoribosyl)-5-amino-4-(N-succinocarboxamide)-imidazole (R04591, EC 6.3.2.6). Catalysed by phosphoribosylaminoimidazole-succinocarboxamide synthase: QJQ58_18475.
(9) 1-(5'-Phosphoribosyl)-5-amino-4-(N-succinocarboxamide)-imidazole <=> 1-(5'-Phosphoribosyl)-5-amino-4-imidazolecarboxamide. 1-(5'-Phosphoribosyl)-5-amino-4-(N-succinocarboxamide)-imidazole <=> Fumarate + 1-(5'-Phosphoribosyl)-5-amino-4-imidazolecarboxamide (R04559, EC 4.3.2.2). Catalysed by adenylosuccinate lyase: purB (QJQ58_18480).
(10) 1-(5'-Phosphoribosyl)-5-amino-4-imidazolecarboxamide <=> 1-(5'-Phosphoribosyl)-5-formamido-4-imidazolecarboxamide. 10-Formyltetrahydrofolate + 1-(5'-Phosphoribosyl)-5-amino-4-imidazolecarboxamide <=> Tetrahydrofolate + 1-(5'-Phosphoribosyl)-5-formamido-4-imidazolecarboxamide (R04560, EC 2.1.2.3). Catalysed by phosphoribosylaminoimidazolecarboxamide formyltransferase / IMP cyclohydrolase: purH (QJQ58_18440).
(11) 1-(5'-Phosphoribosyl)-5-formamido-4-imidazolecarboxamide <=> IMP. IMP + H2O <=> 1-(5'-Phosphoribosyl)-5-formamido-4-imidazolecarboxamide (R01127, EC 3.5.4.10). Catalysed by phosphoribosylaminoimidazolecarboxamide formyltransferase / IMP cyclohydrolase: purH.

Methionine salvage pathway (module M00034, complete in this genome):
(1) L-Methionine <=> S-Adenosyl-L-methionine. Orthophosphate + Diphosphate + S-Adenosyl-L-methionine <=> ATP + L-Methionine + H2O (R00177, EC 2.5.1.6). Catalysed by S-adenosylmethionine synthetase: metK (QJQ58_24850).
(2) S-Adenosyl-L-methionine <=> S-Adenosylmethioninamine. S-Adenosyl-L-methionine + H+ <=> S-Adenosylmethioninamine + CO2 (R00178, EC 4.1.1.50). Catalysed by S-adenosylmethionine decarboxylase: speD (QJQ58_07925), speD (QJQ58_14895).
(3) S-Adenosylmethioninamine <=> 5'-Methylthioadenosine. S-Adenosylmethioninamine + Putrescine <=> 5'-Methylthioadenosine + Spermidine (R01920, EC 2.5.1.16). Catalysed by spermidine synthase: speE (QJQ58_22050).
(4) 5'-Methylthioadenosine <=> 5-Methylthio-D-ribose. 5'-Methylthioadenosine + H2O <=> Adenine + 5-Methylthio-D-ribose (R01401, EC 3.2.2.9). Catalysed by adenosylhomocysteine nucleosidase: QJQ58_00515, QJQ58_12355.
(5) 5-Methylthio-D-ribose <=> S-Methyl-5-thio-D-ribose 1-phosphate. ATP + 5-Methylthio-D-ribose <=> ADP + S-Methyl-5-thio-D-ribose 1-phosphate (R04143, EC 2.7.1.100). Catalysed by 5-methylthioribose kinase: mtnK (QJQ58_00425).
  Alternative to steps 4-5: 5'-Methylthioadenosine <=> S-Methyl-5-thio-D-ribose 1-phosphate. 5'-Methylthioadenosine + Orthophosphate <=> Adenine + S-Methyl-5-thio-D-ribose 1-phosphate (R01402, EC 2.4.2.28). Catalysed by purine-nucleoside/S-methyl-5'-thioadenosine phosphorylase / adenosine deaminase: pgeF (QJQ58_12645).
(6) S-Methyl-5-thio-D-ribose 1-phosphate <=> S-Methyl-5-thio-D-ribulose 1-phosphate (R04420, EC 5.3.1.23). Catalysed by methylthioribose-1-phosphate isomerase: mtnA (QJQ58_17210).
(7) S-Methyl-5-thio-D-ribulose 1-phosphate <=> 2,3-Diketo-5-methylthiopentyl-1-phosphate. S-Methyl-5-thio-D-ribulose 1-phosphate <=> 2,3-Diketo-5-methylthiopentyl-1-phosphate + H2O (R07392, EC 4.2.1.109). Catalysed by methylthioribulose-1-phosphate dehydratase: mtnB (QJQ58_04460).
(8) 2,3-Diketo-5-methylthiopentyl-1-phosphate <=> 2-Hydroxy-3-keto-5-methylthiopentenyl-1-phosphate (R07393, EC 5.3.2.5). Catalysed by 2,3-diketo-5-methylthiopentyl-1-phosphate enolase: QJQ58_04470.
(9) 2-Hydroxy-3-keto-5-methylthiopentenyl-1-phosphate <=> 1,2-Dihydroxy-5-(methylthio)pent-1-en-3-one. 2-Hydroxy-3-keto-5-methylthiopentenyl-1-phosphate + H2O <=> 1,2-Dihydroxy-5-(methylthio)pent-1-en-3-one + Orthophosphate (R07394, EC 3.1.3.87). Catalysed by 2-hydroxy-3-keto-5-methylthiopentenyl-1-phosphate phosphatase: QJQ58_04465.
(10) 1,2-Dihydroxy-5-(methylthio)pent-1-en-3-one <=> 4-Methylthio-2-oxobutanoic acid. 1,2-Dihydroxy-5-(methylthio)pent-1-en-3-one + Oxygen <=> 4-Methylthio-2-oxobutanoic acid + Formate (R07364, EC 1.13.11.54). Catalysed by 1,2-dihydroxy-3-keto-5-methylthiopentene dioxygenase: QJQ58_04870.
